Exchange and demand reactions in Oxalobacter formigenes
Subsystem of 847.8 (emmamglass/ProbioticsAndWomensHealth), a genome-scale metabolic model of Oxalobacter formigenes. It holds 50 reactions.

Boundary reactions, extracellular, both ways: K+; Cl-; L-Tryptophan; L-Asparagine; L-Tyrosine; Na+; Adenosine; Folate; Citrate; Mg; L-Proline; L-Methionine; Pyridoxol; Riboflavin; D-Fructose; Mn2+; BIOT; Ca2+; Thiamin; L-Glutamate; L-Leucine; Citrulline; L-Phenylalanine; Malonate; Fe2+; Oxaloacetate; PAN; Tetrathionate; Nicotinamide; Deoxycytidine; Co2+; L-Histidine; L-Valine; Phosphate; H2O; H+; Sulfite; methymenaquinol 7; L-Alanine; L-Arginine; L-Aspartate; L-Cysteine; L-Glutamine; Glycine; L-Isoleucine; L-Lysine; L-Serine; L-Threonine; D-Glucose.
Boundary reactions, cytosol, leaves the system: Biomass.